Organism: Saccharomyces cerevisiae
Category: Metabolic

## Summary
The biosynthesis of cardiolipin (CL) begins in the endoplasmic reticulum. Glycerone phosphate interacts with an NADPH resulting in the release of NADP and glycerol 3-phosphate. Glycerol 3-phosphate reacts with glycerol-3-phosphate O-acyltransferase resulting in the release of 1-acyl-sn-glycerol 3-phosphate (lysophosphatidic acid or LysoPA). The resulting compound reacts with an acyl-CoA via lysophosphatidate acyltransferase, resulting in the release of a phosphatidic acid (PA or 1,2-diacyl-sn-glycerol 3-phosphate). Phosphatidic acid is transported to the mitochondrial outer membrane. Once in, it gets transported into the mitochondrial inner membrane. The phosphatidic acid reacts with cytidine triphosphate through a phosphatidate cytidyltransferase resulting in the release of a CDP-diacylglycerol (CDP-DG). The resulting compound reacts with a glycerol 3-phosphate through a CDP-diacylglycerol-glycerol-3-phosphate 3-phosphatidyltransferase resulting in the release of cytidine monophosphate and phosphatidylglycerophosphate (PGP). PGP reacts with phosphatidylglycerophosphatase GEP4 resulting in the release of phosphatidylglycerol (PG). PG reacts with a CDP-DG through a cardiolipin synthase resulting in the release of CL and cytidine monophosphate. Cardiolipin remodelling begins with the removal of an acyl chain to form 1-monolysocardiolipin (1-MLCL) via the lipase Cld1p. This is followed by the enzyme Taz1p transferring an acyl chain from a phospholipid (e.g. phosphatidylcholine) to reform cardiolipin.

## Proteins
Glycerol-3-phosphate O-acyltransferase 2 (GPT2, P36148); Glycerol-3-phosphate O-acyltransferase 1 (SCT1, P32784); acyl-CoA:lyso-phospholipid acyltransferase (ALE1, Q08548); Probable 1-acyl-sn-glycerol-3-phosphate acyltransferase (SLC1, P33333); Lipase 4 (TGL4, P36165); Lysophosphatidic acid:oleoyl-CoA acyltransferase 1 (LOA1, Q06508); Lipase 5 (TGL5, Q12043); CDP-diacylglycerol--glycerol-3-phosphate 3-phosphatidyltransferase (PGS1, P25578); Phosphatidate cytidylyltransferase, mitochondrial (TAM41, P53230); Phosphatidylglycerophosphatase GEP4, mitochondrial (GEP4, P38812); Protein UPS1, mitochondrial (UPS1, Q05776); Mitochondrial distribution and morphology protein 34 (MDM34, P53083); Phosphatidate cytidylyltransferase (CDS1, P38221); Mitochondrial distribution and morphology protein 35 (MDM35, O60200); Maintenance of mitochondrial morphology protein 1 (MMM1, P41800); Mitochondrial distribution and morphology protein 10 (MDM10, P18409); Mitochondrial distribution and morphology protein 12 (MDM12, Q92328); Cardiolipin synthase (CMP-forming) (CRD1, Q07560); lipase Cldp1 (CENPK1137D_3078, N1P9W4); transacylase Taz1p (CENPK1137D_1833, N1NWI7)

## Metabolites
(2E)-Hexadecenoyl-CoA; 1-MLCL(0:0/16:0/16:0/16:0); 1-palmitoylglycerol 3-phosphate; 2-MLCL(16:0/16:0/16:0/0:0); CDP-DG(14:0/18:1(9Z)); CDP-DG(18:1(11Z)/22:0); CL(14:0/18:1(9Z)/18:1(11Z)/22:0); Coenzyme A; Cytidine monophosphate; Cytidine triphosphate; Glycerol 3-phosphate; Glycerone phosphate; Hydrogen Ion; NADP; NADPH; PA(14:0/18:1(9Z)); PG(14:0/18:1(9Z)); PGP(14:0/18:1(9Z)); Palmityl-CoA; Phosphate; Pyrophosphate; Water

## Reactions and transport
1. Hydrogen Ion + Glycerone phosphate + NADPH => NADP + Glycerol 3-phosphate
2. (2E)-Hexadecenoyl-CoA + Glycerol 3-phosphate => Coenzyme A + 1-palmitoylglycerol 3-phosphate; catalysed by Glycerol-3-phosphate O-acyltransferase (GPT2, SCT1)
3. Palmityl-CoA + 1-palmitoylglycerol 3-phosphate => Coenzyme A + PA(14:0/18:1(9Z)); catalysed by oleoyl-CoA: lysophosphatidate acyltransferase (LOA1, ALE1, TGL4, SLC1, TGL5)
4. Transport: PA(14:0/18:1(9Z)) [Mitochondrial Outer Membrane] => PA(14:0/18:1(9Z)) [Inner Membrane]; transporter: Ups1/Mdm35p heterodimer (UPS1, MDM35)
5. Transport: PA(14:0/18:1(9Z)) [Endoplasmic Reticulum] => PA(14:0/18:1(9Z)) [Mitochondrial Outer Membrane]; transporter: ERMES COMPLEX (MMM1, MDM12, MDM10, MDM34)
6. Cytidine triphosphate + Hydrogen Ion + PA(14:0/18:1(9Z)) => CDP-DG(14:0/18:1(9Z)) + Pyrophosphate; catalysed by Phosphatidate cytidylyltransferase (CDS1, TAM41); EC 2.7.7.41
7. CDP-DG(14:0/18:1(9Z)) + Glycerol 3-phosphate => Cytidine monophosphate + Hydrogen Ion + PGP(14:0/18:1(9Z)); catalysed by CDP-diacylglycerol--glycerol-3-phosphate 3-phosphatidyltransferase (PGS1); EC 2.7.8.5
8. Water + PGP(14:0/18:1(9Z)) => PG(14:0/18:1(9Z)) + Phosphate; catalysed by Phosphatidylglycerophosphatase GEP4, mitochondrial (GEP4); EC 3.1.3.27
9. PG(14:0/18:1(9Z)) + CDP-DG(18:1(11Z)/22:0) => Cytidine monophosphate + CL(14:0/18:1(9Z)/18:1(11Z)/22:0) + Hydrogen Ion; catalysed by Cardiolipin synthase (CMP-forming) (CRD1); EC 2.7.8.41
10. CL(14:0/18:1(9Z)/18:1(11Z)/22:0) => CL(14:0/18:1(9Z)/18:1(11Z)/22:0) (the change is not specified)
11. CL(14:0/18:1(9Z)/18:1(11Z)/22:0) => 1-MLCL(0:0/16:0/16:0/16:0); catalysed by lipase Cldp1 (CENPK1137D_3078)
12. 1-MLCL(0:0/16:0/16:0/16:0) => 2-MLCL(16:0/16:0/16:0/0:0)
13. 2-MLCL(16:0/16:0/16:0/0:0) => 2-MLCL(16:0/16:0/16:0/0:0) (the change is not specified)
14. 2-MLCL(16:0/16:0/16:0/0:0) => CL(14:0/18:1(9Z)/18:1(11Z)/22:0); catalysed by transacylase Taz1p (CENPK1137D_1833)

Pathway: Cardiolipin Biosynthesis CL(14:0/18:1(9Z)/18:1(11Z)/22:0) (SMP0008437, PW009295)